Cardiolipin Biosynthesis CL(a-13:0/i-18:0/i-18:0/25:0) (SMP0460645)

Organism: Homo sapiens
Category: Metabolite Pathway / Metabolic

Description
Cardiolipin (CL) is an important component of the inner mitochondrial membrane where it constitutes about 20% of the total lipid composition. It is essential for the optimal function of numerous enzymes that are involved in mitochondrial energy metabolism (Wikipedia). Cardiolipin biosynthesis occurs mainly in the mitochondria, but there also exists an alternative synthesis route for CDP-diacylglycerol that takes place in the endoplasmic reticulum. This second route may supplement this pathway. All membrane-localized enzymes are coloured dark green in the image. First, dihydroxyacetone phosphate (or glycerone phosphate) from glycolysis is used by the cytosolic enzyme glycerol-3-phosphate dehydrogenase [NAD(+)] to synthesize sn-glycerol 3-phosphate. Second, the mitochondrial outer membrane enzyme glycerol-3-phosphate acyltransferase esterifies an acyl-group to the sn-1 position of sn-glycerol 3-phosphate to form 1-acyl-sn-glycerol 3-phosphate (lysophosphatidic acid or LPA). Third, the enzyme 1-acyl-sn-glycerol-3-phosphate acyltransferase converts LPA into phosphatidic acid (PA or 1,2-diacyl-sn-glycerol 3-phosphate) by esterifying an acyl-group to the sn-2 position of the glycerol backbone. PA is then transferred to the inner mitochondrial membrane to continue cardiolipin synthesis. Fourth, magnesium-dependent phosphatidate cytidylyltransferase catalyzes the conversion of PA into CDP-diacylglycerol. Fifth, CDP-diacylglycerol--glycerol-3-phosphate 3-phosphatidyltransferase synthesizes phosphatidylglycerophosphate (PGP). Sixth, phosphatidylglycerophosphatase and protein-tyrosine phosphatase dephosphorylates PGP to form phosphatidylglycerol (PG). Last, cardiolipin synthase catalyzes the synthesis of cardiolipin by transferring a phosphatidyl group from a second CDP-diacylglycerol to PG. It requires a divalent metal cation cofactor.

Proteins
Glycerol-3-phosphate dehydrogenase [NAD(+)], cytoplasmic (GPD1, P21695); 1-Acyl-sn-glycerol-3-phosphate acyltransferase epsilon (AGPAT5, Q9NUQ2); Phosphatidate cytidylyltransferase 2 (CDS2, O95674); CDP-diacylglycerol--glycerol-3-phosphate 3-phosphatidyltransferase, mitochondrial (PGS1, Q32NB8); Phosphatidylglycerophosphatase and protein-tyrosine phosphatase 1 (PTPMT1, Q8WUK0); Cardiolipin synthase (CRLS1, Q9UJA2); Glycerol-3-phosphate acyltransferase

Genes in the diagram
GPAM

Metabolites
Anteisotridecanoyl-CoA; CDP-DG(a-13:0/i-18:0); Coenzyme A; Cytidine monophosphate; Cytidine triphosphate; Dihydroxyacetone phosphate; Glycerol 3-phosphate; Hydrogen Ion; Isooctadecanoyl-CoA; LysoPA(a-13:0/0:0); NAD; NADH; PA(a-13:0/i-18:0); PG(16:0/16:0); PGP(a-13:0/i-18:0); Phosphate; Pyrophosphate; Water

Reactions among these elements
1. Dihydroxyacetone phosphate + NADH => Glycerol 3-phosphate + NAD; catalysed by Glycerol-3-phosphate dehydrogenase [NAD(+)], cytoplasmic (GPD1)
2. Anteisotridecanoyl-CoA + Glycerol 3-phosphate => Coenzyme A + LysoPA(a-13:0/0:0); catalysed by Glycerol-3-phosphate acyltransferase (GPAM)
3. LysoPA(a-13:0/0:0) + Isooctadecanoyl-CoA => PA(a-13:0/i-18:0) + Coenzyme A; catalysed by 1-Acyl-sn-glycerol-3-phosphate acyltransferase epsilon (AGPAT5)
4. Cytidine triphosphate + PA(a-13:0/i-18:0) => Pyrophosphate + CDP-DG(a-13:0/i-18:0); catalysed by Phosphatidate cytidylyltransferase 2 (CDS2)
5. CDP-DG(a-13:0/i-18:0) + Glycerol 3-phosphate => PGP(a-13:0/i-18:0) + Cytidine monophosphate; catalysed by CDP-diacylglycerol--glycerol-3-phosphate 3-phosphatidyltransferase, mitochondrial (PGS1)

References
PMID 16678169, PMID 21173190, PMID 22409430, PMID 16460752, PMID 24549054, PMID 7772607, PMID 14702039, PMID 17974005